UTI89 (PaulineGHG/aucomana): 8-oxo-(d)GTP detoxification II
Organism: an organism or community that the file does not name
4 reactions and 1 gene.

reaction | equation | compartment | EC | gene rule | PMID
RXN-11409 | GTP + 2 hydroxyl radical -> 8-oxo-GTP + H2O | cytosol | - | - | -
RXN-11410 | dGTP + 2 hydroxyl radical -> 8-oxo-dGTP + H2O | cytosol | - | - | -
8-oxo-dGDP phosphatase | 8-oxo-dGDP + H2O -> 8-oxo-dGMP + phosphate + H+ | cytosol | - | UTI89_C0108 | -
RXN-14002 | 8-oxo-GDP + H2O -> 8-oxo-GMP + phosphate + H+ | cytosol | - | UTI89_C0108 | -